One subsystem of iSR432 (desmondlun/MOST), a genome-scale metabolic model of an organism or community that the file does not name: 4 reactions.

1. phosphoribosylpyrophosphatesynthetase, EC 2.7.6.1
   ATP C10H12N5O13P3 + Alpha-D-Ribose 5-phosphate ⇌ AMP C10H12N5O7P + H+ + 5-Phospho-alpha-D-ribose 1-diphosphate  (cytosol)

2. ribose-5-phosphateisomerase, EC 5.3.1.6
   Alpha-D-Ribose 5-phosphate ⇌ ru5p-D  (cytosol)

3. ribulose5-phosphate3-epimerase, EC 5.1.3.1
   ru5p-D ⇌ xu5p-D  (cytosol)

4. transketolase, EC 2.2.1.1
   D-Erythrose 4-phosphate + xu5p-D ⇌ D-Fructose 6-phosphate + Glyceraldehyde 3-phosphate  (cytosol)

Subsystem: pentose phosphate pathway